Carbon metabolism - Janibacter alittae
KEGG pathway jai01200
Organism: Janibacter alittae (Prokaryotes > Bacteria > Actinomycetota > Janibacter)
Genes are placed on KEGG's reference pathway by orthology. The organism may not use every step.
Only part of this genome's gene assignments is listed here.
Class: Pathway map

Pentose phosphate pathway, oxidative phase, glucose-6P => ribulose-5P (module M00006, complete in this genome)
1) beta-D-Glucose 6-phosphate => D-Glucono-1,5-lactone 6-phosphate. beta-D-Glucose 6-phosphate + NADP+ <=> D-Glucono-1,5-lactone 6-phosphate + NADPH + H+ (R02736, EC 1.1.1.363, 1.1.1.49). Catalysed by glucose-6-phosphate 1-dehydrogenase: zwf (V1351_08570). Alternatively: beta-D-Glucose 6-phosphate + NAD+ <=> D-Glucono-1,5-lactone 6-phosphate + NADH + H+ (R10907, EC 1.1.1.363). Catalysed by glucose-6-phosphate 1-dehydrogenase: zwf.
2) D-Glucono-1,5-lactone 6-phosphate => 6-Phospho-D-gluconate. D-Glucono-1,5-lactone 6-phosphate + H2O <=> 6-Phospho-D-gluconate (R02035, EC 3.1.1.31). Catalysed by 6-phosphogluconolactonase: pgl (V1351_08580).
3) 6-Phospho-D-gluconate => D-Ribulose 5-phosphate. 6-Phospho-D-gluconate + NADP+ <=> D-Ribulose 5-phosphate + CO2 + NADPH + H+ (R01528, EC 1.1.1.44). Catalysed by 6-phosphogluconate dehydrogenase: gnd (V1351_16080). Alternatively: 6-Phospho-D-gluconate + NAD+ <=> D-Ribulose 5-phosphate + CO2 + NADH + H+ (R10221, EC 1.1.1.343). Catalysed by 6-phosphogluconate dehydrogenase: gnd.

Citrate cycle, second carbon oxidation, 2-oxoglutarate => oxaloacetate (module M00011, complete in this genome)
1) 2-Oxoglutarate + Enzyme N6-(lipoyl)lysine => [Dihydrolipoyllysine-residue succinyltransferase] S-succinyldihydrolipoyllysine. 2-Oxoglutarate + Thiamin diphosphate <=> 3-Carboxy-1-hydroxypropyl-ThPP + CO2 (R00621, EC 1.2.4.2). Catalysed by multifunctional 2-oxoglutarate metabolism enzyme: V1351_04125. Then: 3-Carboxy-1-hydroxypropyl-ThPP + Enzyme N6-(lipoyl)lysine <=> [Dihydrolipoyllysine-residue succinyltransferase] S-succinyldihydrolipoyllysine + Thiamin diphosphate (R03316, EC 1.2.4.2). Catalysed by multifunctional 2-oxoglutarate metabolism enzyme: V1351_04125. Alternatively: 2-Oxoglutarate + Enzyme N6-(lipoyl)lysine <=> [Dihydrolipoyllysine-residue succinyltransferase] S-succinyldihydrolipoyllysine + CO2 (R01700, EC 1.2.4.2). Catalysed by multifunctional 2-oxoglutarate metabolism enzyme: V1351_04125.
2) [Dihydrolipoyllysine-residue succinyltransferase] S-succinyldihydrolipoyllysine => Succinyl-CoA + Enzyme N6-(dihydrolipoyl)lysine. Succinyl-CoA + Enzyme N6-(dihydrolipoyl)lysine <=> CoA + [Dihydrolipoyllysine-residue succinyltransferase] S-succinyldihydrolipoyllysine (R02570, EC 2.3.1.61). Catalysed by multifunctional 2-oxoglutarate metabolism enzyme: V1351_04125.
3) Enzyme N6-(dihydrolipoyl)lysine => Enzyme N6-(lipoyl)lysine. Enzyme N6-(dihydrolipoyl)lysine + NAD+ <=> Enzyme N6-(lipoyl)lysine + NADH + H+ (R07618, EC 1.8.1.4). Catalysed by dihydrolipoyl dehydrogenase: lpdA (V1351_06640), lpdA (V1351_10475).
* Alternative to steps 1-2: 2-Oxoglutarate <=> Succinyl-CoA. 2 Reduced ferredoxin + Succinyl-CoA + CO2 + 2 H+ <=> 2 Oxidized ferredoxin + 2-Oxoglutarate + CoA (R01197, EC 1.2.7.11, 1.2.7.3). Catalysed by 2-oxoglutarate/2-oxoacid ferredoxin oxidoreductase subunit beta: V1351_02325.
4) Succinyl-CoA <=> Succinate. ATP + Succinate + CoA <=> ADP + Orthophosphate + Succinyl-CoA (R00405, EC 6.2.1.5). Catalysed by succinyl-CoA synthetase alpha subunit: sucD (V1351_11955); succinyl-CoA synthetase beta subunit: sucC (V1351_11960).
5) Succinate <=> Fumarate. Quinone + Succinate <=> Hydroquinone + Fumarate (R02164, EC 1.3.5.1). Catalysed by succinate dehydrogenase flavoprotein subunit: V1351_12495.
6) Fumarate <=> (S)-Malate. (S)-Malate <=> Fumarate + H2O (R01082, EC 4.2.1.2). Catalysed by fumarate hydratase, class II: fumC (V1351_14930).
7) (S)-Malate => Oxaloacetate. Reaction R00342 or R00361.

Glycolysis, core module involving three-carbon compounds (module M00002, complete in this genome)
1) Glycerone phosphate <=> D-Glyceraldehyde 3-phosphate. D-Glyceraldehyde 3-phosphate <=> Glycerone phosphate (R01015, EC 5.3.1.1). Catalysed by triosephosphate isomerase (TIM): tpiA (V1351_08595).
2) D-Glyceraldehyde 3-phosphate <=> 3-Phospho-D-glyceroyl phosphate. D-Glyceraldehyde 3-phosphate + Orthophosphate + NAD+ <=> 3-Phospho-D-glyceroyl phosphate + NADH + H+ (R01061, EC 1.2.1.12). Catalysed by glyceraldehyde 3-phosphate dehydrogenase (phosphorylating): gap (V1351_08605).
3) 3-Phospho-D-glyceroyl phosphate <=> 3-Phospho-D-glycerate. Reaction R01512.
4) 3-Phospho-D-glycerate <=> 2-Phospho-D-glycerate. Reaction R01518.
5) 2-Phospho-D-glycerate <=> Phosphoenolpyruvate. 2-Phospho-D-glycerate <=> Phosphoenolpyruvate + H2O (R00658, EC 4.2.1.11). Catalysed by enolase 1/2/3: eno (V1351_12350).
6) Phosphoenolpyruvate => Pyruvate. ATP + Pyruvate <=> ADP + Phosphoenolpyruvate (R00200, EC 2.7.1.40). Catalysed by pyruvate kinase: pyk (V1351_08820).

Pentose phosphate pathway, non-oxidative phase, fructose-6P => ribose-5P (module M00007, complete in this genome)
1) D-Fructose 6-phosphate + D-Glyceraldehyde 3-phosphate <=> D-Erythrose 4-phosphate + D-Xylulose 5-phosphate (R01067, EC 2.2.1.1). Catalysed by transketolase: tkt (V1351_08555).
2) D-Erythrose 4-phosphate + D-Fructose 6-phosphate <=> Sedoheptulose 7-phosphate + D-Glyceraldehyde 3-phosphate. Sedoheptulose 7-phosphate + D-Glyceraldehyde 3-phosphate <=> D-Erythrose 4-phosphate + D-Fructose 6-phosphate (R08575, EC 2.2.1.2). Catalysed by transaldolase: tal (V1351_08560).
3) Sedoheptulose 7-phosphate + D-Glyceraldehyde 3-phosphate <=> D-Ribose 5-phosphate + D-Xylulose 5-phosphate (R01641, EC 2.2.1.1). Catalysed by transketolase: tkt.
4) D-Xylulose 5-phosphate <=> D-Ribulose 5-phosphate. D-Ribulose 5-phosphate <=> D-Xylulose 5-phosphate (R01529, EC 5.1.3.1). Catalysed by ribulose-phosphate 3-epimerase: rpe (V1351_08920).
5) D-Ribulose 5-phosphate <=> D-Ribose 5-phosphate. Reaction R01056.

Glycine cleavage system (module M00621, complete in this genome)
1) Glycine + Lipoylprotein <=> [Protein]-S8-aminomethyldihydrolipoyllysine + CO2 (R03425, EC 1.4.4.2). Catalysed by glycine cleavage system P protein (glycine dehydrogenase): gcvP (V1351_08045).
2) [Protein]-S8-aminomethyldihydrolipoyllysine + Tetrahydrofolate <=> Dihydrolipoylprotein + 5,10-Methylenetetrahydrofolate + Ammonia (R04125, EC 2.1.2.10). Catalysed by glycine cleavage system T protein (aminomethyltransferase): gcvT (V1351_06650).
3) Dihydrolipoylprotein => Lipoylprotein. Dihydrolipoylprotein + NAD+ <=> Lipoylprotein + NADH + H+ (R03815, EC 1.8.1.4). Catalysed by dihydrolipoyl dehydrogenase: lpdA.
4) From the substrate of step 2: Glycine + Tetrahydrofolate => Ammonia + 5,10-Methylenetetrahydrofolate. Glycine + Tetrahydrofolate + NAD+ <=> 5,10-Methylenetetrahydrofolate + Ammonia + CO2 + NADH + H+ (R01221, EC 1.4.1.27). Catalysed by glycine cleavage system P protein (glycine dehydrogenase): gcvP; dihydrolipoyl dehydrogenase: lpdA; glycine cleavage system T protein (aminomethyltransferase): gcvT; glycine cleavage system H protein: gcvH (V1351_08020).

Serine biosynthesis, glycerate-3P => serine (module M00020, complete in this genome)
1) 3-Phospho-D-glycerate => 3-Phosphonooxypyruvate. 3-Phospho-D-glycerate + NAD+ <=> 3-Phosphonooxypyruvate + NADH + H+ (R01513, EC 1.1.1.95). Catalysed by D-3-phosphoglycerate dehydrogenase / 2-oxoglutarate reductase: serA (V1351_12125).
2) 3-Phosphonooxypyruvate => O-Phospho-L-serine. O-Phospho-L-serine + 2-Oxoglutarate <=> 3-Phosphonooxypyruvate + L-Glutamate (R04173, EC 2.6.1.52). Catalysed by phosphoserine aminotransferase: serC (V1351_01660).
3) O-Phospho-L-serine => L-Serine. O-Phospho-L-serine + H2O <=> L-Serine + Orthophosphate (R00582, EC 3.1.3.3). Catalysed by phosphoserine phosphatase: serB (V1351_08430).

Reductive pentose phosphate cycle (Calvin cycle) (module M00165, partly present)
1) CO2 + D-Ribulose 1,5-bisphosphate => 3-Phospho-D-glycerate. Reaction R00024.
2) 3-Phospho-D-glycerate <=> 3-Phospho-D-glyceroyl phosphate. Reaction R01512.
3) 3-Phospho-D-glyceroyl phosphate <=> D-Glyceraldehyde 3-phosphate. Reaction R01061 (gap), as in step 2 of module M00002.
4) D-Glyceraldehyde 3-phosphate <=> Glycerone phosphate. Reaction R01015 (tpiA), as in step 1 of module M00002.
5) D-Glyceraldehyde 3-phosphate + Glycerone phosphate <=> D-Fructose 1,6-bisphosphate. D-Fructose 1,6-bisphosphate <=> Glycerone phosphate + D-Glyceraldehyde 3-phosphate (R01068, EC 4.1.2.13). Catalysed by fructose-bisphosphate aldolase, class II: fbaA (V1351_00825).
6) D-Fructose 1,6-bisphosphate => D-Fructose 6-phosphate. D-Fructose 1,6-bisphosphate + H2O <=> D-Fructose 6-phosphate + Orthophosphate (R00762, EC 3.1.3.11). Catalysed by fructose-1,6-bisphosphatase II: glpX (V1351_03035).
7) D-Fructose 6-phosphate + D-Glyceraldehyde 3-phosphate <=> D-Erythrose 4-phosphate + D-Xylulose 5-phosphate. Reaction R01067 (tkt), as in step 1 of module M00007.
8) D-Erythrose 4-phosphate + Glycerone phosphate => Sedoheptulose 1,7-bisphosphate. Sedoheptulose 1,7-bisphosphate <=> Glycerone phosphate + D-Erythrose 4-phosphate (R01829, EC 4.1.2.13). Catalysed by fructose-bisphosphate aldolase, class II: fbaA.
9) From the product of step 7: D-Erythrose 4-phosphate + D-Fructose 6-phosphate <=> Sedoheptulose 7-phosphate + D-Glyceraldehyde 3-phosphate. Reaction R08575 (tal), as in step 2 of module M00007.
10) From the product of step 8: Sedoheptulose 1,7-bisphosphate => Sedoheptulose 7-phosphate. Reaction R01845.
11) Sedoheptulose 7-phosphate + D-Glyceraldehyde 3-phosphate <=> D-Ribose 5-phosphate + D-Xylulose 5-phosphate. Reaction R01641 (tkt), as in step 3 of module M00007.
12) D-Ribose 5-phosphate <=> D-Ribulose 5-phosphate. Reaction R01056.
13) From the product of step 11: D-Xylulose 5-phosphate <=> D-Ribulose 5-phosphate. Reaction R01529 (rpe), as in step 4 of module M00007.
14) D-Ribulose 5-phosphate => D-Ribulose 1,5-bisphosphate. Reaction R01523.

Propanoyl-CoA metabolism, propanoyl-CoA => succinyl-CoA (module M00741, partly present)
1) Propanoyl-CoA => (S)-Methylmalonyl-CoA. Reaction R01859.
2) (S)-Methylmalonyl-CoA => (R)-Methylmalonyl-CoA. (R)-Methylmalonyl-CoA <=> (S)-Methylmalonyl-CoA (R02765, EC 5.1.99.1). Catalysed by methylmalonyl-CoA/ethylmalonyl-CoA epimerase: mce (V1351_04380).
3) (R)-Methylmalonyl-CoA <=> Succinyl-CoA (R00833, EC 5.4.99.2). Catalysed by methylmalonyl-CoA mutase: V1351_02905.

Further reactions
* Acetoacetyl-CoA <=> Acetyl-CoA. 2 Acetyl-CoA <=> CoA + Acetoacetyl-CoA (R00238, EC 2.3.1.9). Catalysed by acetyl-CoA C-acetyltransferase: V1351_04385, V1351_07770.
* Acetyl-CoA <=> Pyruvate. 2 Reduced ferredoxin + Acetyl-CoA + CO2 + 2 H+ <=> 2 Oxidized ferredoxin + Pyruvate + CoA (R01196, EC 1.2.7.11). Catalysed by 2-oxoglutarate/2-oxoacid ferredoxin oxidoreductase subunit beta: V1351_02325.
* (2S)-Ethylmalonyl-CoA <=> (2R)-Ethylmalonyl-CoA (R09979, EC 5.1.99.1). Catalysed by methylmalonyl-CoA/ethylmalonyl-CoA epimerase: mce.
* Pyruvate => Phosphoenolpyruvate. ATP + Pyruvate + Orthophosphate <=> AMP + Phosphoenolpyruvate + Diphosphate (R00206, EC 2.7.9.1). Catalysed by pyruvate, orthophosphate dikinase: ppdK (V1351_14775).
* Pyruvate => Oxaloacetate. ATP + Pyruvate + HCO3- <=> ADP + Orthophosphate + Oxaloacetate (R00344, EC 6.4.1.1). Catalysed by pyruvate carboxylase: V1351_09840.
* alpha-D-Glucose => alpha-D-Glucose 6-phosphate. Polyphosphate + alpha-D-Glucose <=> Polyphosphate + alpha-D-Glucose 6-phosphate (R02189, EC 2.7.1.63). Catalysed by polyphosphate glucokinase: V1351_09630.
* Glycine => L-Serine. 5,10-Methylenetetrahydrofolate + Glycine + H2O <=> Tetrahydrofolate + L-Serine (R00945, EC 2.1.2.1). Catalysed by glycine hydroxymethyltransferase: glyA (V1351_04260).
* 3-Oxopropanoate => Acetyl-CoA. 3-Oxopropanoate + CoA + NAD+ <=> Acetyl-CoA + CO2 + NADH + H+ (R00705, EC 1.2.1.18, 1.2.1.27). Catalysed by malonate-semialdehyde dehydrogenase (acetylating) / methylmalonate-semialdehyde dehydrogenase: V1351_15710.
* 3-Oxopropanoate => Acetyl-CoA. 3-Oxopropanoate + CoA + NADP+ <=> Acetyl-CoA + CO2 + NADPH + H+ (R00706, EC 1.2.1.18). Catalysed by malonate-semialdehyde dehydrogenase (acetylating) / methylmalonate-semialdehyde dehydrogenase: V1351_15710.
* L-Serine => O-Acetyl-L-serine. L-Serine + Acetyl-CoA <=> O-Acetyl-L-serine + CoA (R00586, EC 2.3.1.30). Catalysed by serine O-acetyltransferase: cysE (V1351_13565).
* Pyruvate => Acetyl-CoA. Pyruvate + CoA + NAD+ <=> Acetyl-CoA + CO2 + NADH + H+ (R00209, EC 1.2.1.104). Catalysed by pyruvate dehydrogenase E1 component: aceE (V1351_09725); dihydrolipoyl dehydrogenase: lpdA; pyruvate dehydrogenase E2 component (dihydrolipoyllysine-residue acetyltransferase): sucB (V1351_06635).
* Crotonoyl-CoA => Butanoyl-CoA. Butanoyl-CoA + NADP+ <=> Crotonoyl-CoA + NADPH + H+ (R09738, EC 1.3.1.86). Catalysed by crotonyl-CoA reductase: ccrA (V1351_04375).
* 2-Oxoglutarate => Succinyl-CoA. 2-Oxoglutarate + CoA + NAD+ <=> Succinyl-CoA + CO2 + NADH + H+ (R08549, EC 1.2.1.105). Catalysed by dihydrolipoyl dehydrogenase: lpdA; multifunctional 2-oxoglutarate metabolism enzyme: V1351_04125.
* Formate => CO2. Formate + NAD+ <=> H+ + CO2 + NADH (R00519, EC 1.17.1.9). Catalysed by formate dehydrogenase major subunit: fdh (V1351_14970); formate dehydrogenase iron-sulfur subunit: V1351_14975.
* Formaldehyde => Formate. 2 Formaldehyde + H2O <=> Formate + Methanol (R00614, EC 1.2.98.1). Catalysed by formaldehyde dismutase / methanol dehydrogenase: mdo (V1351_14110).

Modules complete in this genome
* Serine biosynthesis, glycerate-3P => serine (M00020)
* Cysteine biosynthesis, serine => cysteine (M00021)
* Citrate cycle, second carbon oxidation, 2-oxoglutarate => oxaloacetate (M00011)
* Glycolysis, core module involving three-carbon compounds (M00002)
* Pentose phosphate pathway, oxidative phase, glucose-6P => ribulose-5P (M00006)
* Pentose phosphate pathway, non-oxidative phase, fructose-6P => ribose-5P (M00007)
* Glycine cleavage system (M00621)
* Pyruvate oxidation, pyruvate => acetyl-CoA (M00307)
